Gut microbiome atlas model msp_0570: Nitrogen metabolism
Organism: Bifidobacterium dentium (metagenomic species pangenome msp_0570)
4 reactions.
The model file names no subsystems; reactions are grouped by the subsystem or pathway that their identifiers have in BiGG, VMH, KEGG or MetaCyc, so a group may be only a fragment of its pathway.

- H+ + H2CO3 <-> H2O + CO2 in the cytosol. Carbonic acid hydro-lyase (EC 4.2.1.1), no gene assigned.
- ADP + Carbamoylphosphate -> ATP + H+ + Carbamate in the cytosol. ATP:carbamate phosphotransferase (EC 2.7.2.2), no gene assigned.
- 2 H+ + Nitrate + 2 Reducedferredoxin -> H2O + Nitrite + 2 Oxidizedferredoxin in the cytosol. Nitrite:ferredoxin oxidoreductase (EC 1.7.7.2), no gene assigned.
- H2O + 3 NAD + NH4OH -> 3 NADH + 3 H+ + Nitrite in the cytosol. ammonium-hydroxide:NADP+ oxidoreductase (EC 1.7.1.4), no gene assigned.